One subsystem of ecModel_batch (SysBioChalmers/EnzymeConstrained_humanModels), a genome-scale metabolic model of Homo sapiens: 13 reactions and 9 genes.

reaction | equation | compartment | EC | gene rule | PMID
(No1) | 4(R),8-dimethyl-nonanoyl-CoA [mitochondria] + FAD [mitochondria] + 1.4468e-05 prot_P11310 [extracellular] => 4(R),8-dimethyl-trans-2-nonenoyl-CoA [mitochondria] + FADH2 [mitochondria] | several | - | ACADM | -
(No1) | 4(R),8-dimethyl-trans-2-nonenoyl-CoA [mitochondria] + H2O [mitochondria] + 4.9017e-08 prot_P30084 [extracellular] + 4.9017e-08 prot_P40939 [extracellular] + 4.9017e-08 prot_Q08426 [extracellular] => 3(S)-hydroxy-4(R),8-dimethyl-nonanoyl-CoA [mitochondria] | several | - | HADHA and EHHADH and ECHS1 | -
(No1) | 3(S)-hydroxy-4(R),8-dimethyl-nonanoyl-CoA [mitochondria] + NAD+ [mitochondria] + 1.5288e-07 prot_P40939 [extracellular] + 1.5288e-07 prot_Q16836 [extracellular] + 1.5288e-07 prot_Q99714 [extracellular] => 3-oxo-4(R),8-dimethyl-nonanoyl-CoA [mitochondria] + H+ [mitochondria] + NADH [mitochondria] | several | - | HSD17B10 and HADHA and HADH | -
(No1) | 3-oxo-4(R),8-dimethyl-nonanoyl-CoA [mitochondria] + CoA [mitochondria] + 1.8769e-05 prot_P40939 [extracellular] + 1.8769e-05 prot_P42765 [extracellular] + 1.8769e-05 prot_P55084 [extracellular] => 2(R),6-dimethyl-heptanoyl-CoA [mitochondria] + acetyl-CoA [mitochondria] | several | - | HADHA and HADHB and ACAA2 | -
(No1) | 2(R),6-dimethyl-heptanoyl-CoA [mitochondria] + 4.5612e-06 prot_Q9UHK6 [extracellular] => 2(S),6-dimethyl-heptanoyl-CoA [mitochondria] | several | - | AMACR | -
(No1) | 2(S),6-dimethyl-heptanoyl-CoA [mitochondria] + FAD [mitochondria] + 1.4468e-05 prot_P11310 [extracellular] => 2,6-dimethyl-trans-2-heptenoyl-CoA [mitochondria] + FADH2 [mitochondria] | several | - | ACADM | -
(No1) | 2,6-dimethyl-trans-2-heptenoyl-CoA [mitochondria] + H2O [mitochondria] + 4.9017e-08 prot_P30084 [extracellular] + 4.9017e-08 prot_P40939 [extracellular] + 4.9017e-08 prot_Q08426 [extracellular] => 3(S)-hydroxy-2(S),6-dimethyl-heptanoyl-CoA [mitochondria] | several | - | HADHA and EHHADH and ECHS1 | -
(No1) | 3(S)-hydroxy-2(S),6-dimethyl-heptanoyl-CoA [mitochondria] + NAD+ [mitochondria] + 1.5288e-07 prot_P40939 [extracellular] + 1.5288e-07 prot_Q16836 [extracellular] + 1.5288e-07 prot_Q99714 [extracellular] => 3-oxo-(2S)-methylisocapryloyl-CoA [mitochondria] + H+ [mitochondria] + NADH [mitochondria] | several | - | HSD17B10 and HADHA and HADH | -
(No1) | 3-oxo-(2S)-methylisocapryloyl-CoA [mitochondria] + CoA [mitochondria] + 1.8769e-05 prot_P40939 [extracellular] + 1.8769e-05 prot_P42765 [extracellular] + 1.8769e-05 prot_P55084 [extracellular] => 4-methyl-pentanoyl-CoA [mitochondria] + propanoyl-CoA [mitochondria] | several | - | HADHA and HADHB and ACAA2 | -
(No1) | 4-methyl-pentanoyl-CoA [mitochondria] + FAD [mitochondria] + 1.4468e-05 prot_P11310 [extracellular] => 4-methyl-trans-2-pentenoyl-CoA [mitochondria] + FADH2 [mitochondria] | several | - | ACADM | -
(No1) | 4-methyl-trans-2-pentenoyl-CoA [mitochondria] + H2O [mitochondria] + 4.9017e-08 prot_P30084 [extracellular] + 4.9017e-08 prot_P40939 [extracellular] + 4.9017e-08 prot_Q08426 [extracellular] => 3(S)-hydroxy-4-methyl-pentanoyl-CoA [mitochondria] | several | - | HADHA and EHHADH and ECHS1 | -
(No1) | 3(S)-hydroxy-4-methyl-pentanoyl-CoA [mitochondria] + NAD+ [mitochondria] + 1.5288e-07 prot_P40939 [extracellular] + 1.5288e-07 prot_Q16836 [extracellular] + 1.5288e-07 prot_Q99714 [extracellular] => 3-oxo-4-methyl-pentanoyl-CoA [mitochondria] + H+ [mitochondria] + NADH [mitochondria] | several | - | HSD17B10 and HADHA and HADH | -
(No1) | 3-oxo-4-methyl-pentanoyl-CoA [mitochondria] + CoA [mitochondria] + 1.8769e-05 prot_P40939 [extracellular] + 1.8769e-05 prot_P42765 [extracellular] + 1.8769e-05 prot_P55084 [extracellular] => acetyl-CoA [mitochondria] + isobutyryl-CoA [mitochondria] | several | - | HADHA and HADHB and ACAA2 | -

Subsystem: Beta oxidation of branched-chain fatty acids (mitochondrial)